One subsystem of ModelinRefCondition_4hba (SystemsBioinformatics/cbmpy), a genome-scale metabolic model of an organism or community that the file does not name: 34 reactions.
The model file names no subsystems; reactions are grouped by the subsystem or pathway that their identifiers have in BiGG, VMH, KEGG or MetaCyc, so a group may be only a fragment of its pathway.

1. L-hydroxyproline reductase (NADP), EC 1.5.1.12, 1.5.1.2
   2 H+ + NADPH + L-1-Pyrroline-3-hydroxy-5-carboxylate ⇌ NADP+ + trans-4-Hydroxy-L-proline  (cytosol)

2. L-hydroxyproline reductase (NAD), EC 1.5.1.12, 1.5.1.2
   2 H+ + NADH + L-1-Pyrroline-3-hydroxy-5-carboxylate ⇌ NAD+ + trans-4-Hydroxy-L-proline  (cytosol)

3. L-Proline,2-oxoglutarate:oxygen oxidoreductase (4-hydroxylating) (ER), EC 1.14.11, 1.14.11.2
   O2 + L-Proline + 2-Oxoglutarate ⇌ Succinate + CO2 + trans-4-Hydroxy-L-proline  (cytosol)

4. Carbamate kinase
   ATP + CO2 + Ammonium → ADP + 2 H+ + Carbamoyl phosphate  (cytosol)

5. ornithine carbamoyltransferase, EC 2.1.3.3
   Carbamoyl phosphate + Ornithine ⇌ H+ + Phosphate + L-Citrulline  (cytosol)

6. argininosuccinate synthase, EC 6.3.4.5
   ATP + L-Aspartate + L-Citrulline → H+ + Diphosphate + AMP + N(omega)-(L-Arginino)succinate  (cytosol)

7. argininosuccinate lyase, EC 4.3.2.1
   N(omega)-(L-Arginino)succinate ⇌ Fumarate + L-Arginine  (cytosol)

8. arginine decarboxylase, EC 4.1.1.19
   H+ + L-Arginine → CO2 + Agmatine  (cytosol)

9. agmatinase, EC 3.5.3.11
   H2O + Agmatine → Putrescine + Urea  (cytosol)

10. spermidine synthase, EC 2.5.1.16
   Putrescine + S-Adenosylmethioninamine → H+ + 5-Methylthioadenosine + Spermidine  (cytosol)

11. 5'-methylthioadenosine phosphorylase, EC 2.4.2.28
   Phosphate + 5-Methylthioadenosine → Adenine + 5-Methylthio-5-deoxy-D-ribose 1-phosphate  (cytosol)

12. 5-methylthioribose-1-phosphate isomerase, EC 5.3.1.23
   5-Methylthio-5-deoxy-D-ribose 1-phosphate → 5-Methylthio-5-deoxy-D-ribulose 1-phosphate  (cytosol)

13. amidase, EC 3.5.1.4
   H2O + 4-Guanidinobutanamide → Ammonium + 4-Guanidinobutanoate  (cytosol)

14. 4 Guanidinobutanoate, EC 1.2.1.54
   4-Guanidinobutanal + NAD+ + H2O ⇌ 4-Guanidinobutanoate + NADH + H+  (cytosol)

15. 4-Guanidinobutanoate amidinohydrolase, EC 3.5.3.7
   4-Guanidinobutanoate + H2O → 4-Aminobutanoate + Urea  (cytosol)

16. 4-aminobutyrate transaminase, EC 2.6.1.19
   4-Aminobutanoate + 2-Oxoglutarate → L-Glutamate + Succinic semialdehyde  (cytosol)

17. N-acetylglutamate synthase, EC 2.3.1.1
   Acetyl-CoA + L-Glutamate → H+ + N-Acetyl-L-glutamate + CoA  (cytosol)

18. acetylglutamate kinase, EC 2.7.2.8
   ATP + N-Acetyl-L-glutamate → ADP + N-Acetyl-L-glutamyl 5-phosphate  (cytosol)

19. N-acetyl-g-glutamyl-phosphate reductase, EC 1.2.1.38
   NADP+ + Phosphate + N-Acetyl-L-glutamate 5-semialdehyde ⇌ H+ + NADPH + N-Acetyl-L-glutamyl 5-phosphate  (cytosol)

20. acetylornithine transaminase, EC 2.6.1.11
   N2-Acetyl-L-ornithine + 2-Oxoglutarate ⇌ L-Glutamate + N-Acetyl-L-glutamate 5-semialdehyde  (cytosol)

21. glutamate 5-kinase, EC 2.7.2.11
   ATP + L-Glutamate → ADP + L-Glutamate 5-phosphate  (cytosol)

22. glutamate-5-semialdehyde dehydrogenase, EC 1.2.1.41
   H+ + NADPH + L-Glutamate 5-phosphate → NADP+ + Phosphate + L-Glutamate 5-semialdehyde  (cytosol)

23. L-glutamate 5-semialdehyde dehydratase (spontaneous)
   L-Glutamate 5-semialdehyde → H+ + H2O + 1-Pyrroline-5-carboxylate  (cytosol)

24. pyrroline-5-carboxylate reductase(nadph), EC 1.5.1.2
   2 H+ + NADPH + 1-Pyrroline-5-carboxylate → NADP+ + L-Proline  (cytosol)

25. Proline dehydrogenase, EC 1.5.-.-, 1.5.99.8
   FAD [cytosol] + L-Proline [cytosol] → H+ [cytosol] + FADH2 [extracellular space] + 1-Pyrroline-5-carboxylate [cytosol]

26. 1-pyrroline-5-carboxylate dehydrogenase, EC 1.2.1.88, 1.5.1.12
   NAD+ + 2 H2O + 1-Pyrroline-5-carboxylate → H+ + NADH + L-Glutamate  (cytosol)

27. pyrroline-5-carboxylate reductase(nadh), EC 1.5.1.2, 1.5.99.8
   2 H+ + NADH + 1-Pyrroline-5-carboxylate → NAD+ + L-Proline  (cytosol)

28. N4-Acetylaminobutanal_NAD+ oxidoreductase, EC 1.2.1.3
   NAD+ + H2O + N4-Acetylaminobutanal → 2 H+ + NADH + 4-Acetamidobutanoate  (cytosol)

29. ornithine transaminase, EC 2.6.1.13
   2-Oxoglutarate + Ornithine → L-Glutamate + L-Glutamate 5-semialdehyde  (cytosol)

30. Aminobutyraldehyde dehydrogenase, EC 1.2.1.-, 1.2.1.19, 1.2.1.3
   NAD+ + H2O + 4-Aminobutanal → 2 H+ + NADH + 4-Aminobutanoate  (cytosol)

31. adenosylmethionine decarboxylase, EC 4.1.1.50
   H+ + S-Adenosyl-L-methionine → CO2 + S-Adenosylmethioninamine  (cytosol)

32. carbamoyl-phosphate synthase (glutamine-hydrolysing), EC 6.3.5.5
   2 ATP + H2O + Bicarbonate + L-Glutamine → 2 ADP + 2 H+ + Phosphate + L-Glutamate + Carbamoyl phosphate  (cytosol)

33. L-1-pyrroline-3-hydroxy-5-carboxylate dehydrogenase, EC 1.2.1.88, 1.5.1, 1.5.1.12
   NAD+ + 2 H2O + L-1-Pyrroline-3-hydroxy-5-carboxylate → H+ + NADH + L-erythro-4-Hydroxyglutamate  (cytosol)

34. L-erythro-4-Hydroxyglutamate_2-oxoglutarate aminotransferase, EC 2.6.1.23
   2-Oxoglutarate + L-erythro-4-Hydroxyglutamate → L-Glutamate + 4-Hydroxy-2-oxoglutarate  (cytosol)

Subsystem: Arginine and proline metabolism